One carbon pool by folate in Acinetobacter johnsonii XBB1
Subsystem of KBase model GCF_001484935.1, a genome-scale metabolic model of Acinetobacter johnsonii XBB1. It holds 7 reactions and 5 genes.
The model file names no subsystems; reactions are grouped by the subsystem or pathway that their identifiers have in BiGG, VMH, KEGG or MetaCyc, so a group may be only a fragment of its pathway.

- NADP + 5-Methyltetrahydrofolate <=> NADPH + H+ + 5-10-Methylenetetrahydrofolate in the cytosol. 5-methyltetrahydrofolate:NADP+ oxidoreductase (EC 1.5.1.20), encoded by RZ95_RS11060 and RZ95_RS16445.
- NADP + 5-10-Methylenetetrahydrofolate <=> NADPH + 5-10-Methenyltetrahydrofolate in the cytosol. 5,10-methylenetetrahydrofolate:NADP+ oxidoreductase (EC 1.5.1.5), encoded by RZ95_RS11685.
- H2O + 5-10-Methenyltetrahydrofolate <=> H+ + 10-Formyltetrahydrofolate in the cytosol. 5,10-Methenyltetrahydrofolate 5-hydrolase(decyclizing) (EC 3.5.4.9), encoded by RZ95_RS11685.
- NAD + 5-Methyltetrahydrofolate <=> NADH + H+ + 5-10-Methylenetetrahydrofolate in the cytosol. 5-methyltetrahydrofolate:NAD+ oxidoreductase (EC 1.5.1.20), encoded by RZ95_RS11060 and RZ95_RS16445.
- ATP + 5-Formyltetrahydrofolate => ADP + Phosphate + 5-10-Methenyltetrahydrofolate in the cytosol. 5-Formyltetrahydrofolate cyclo-ligase (ADP-forming) (EC 6.3.3.2), encoded by RZ95_RS11525.
- NADP + Tetrahydrofolate <=> NADPH + H+ + Dihydrofolate in the cytosol. 5,6,7,8-Tetrahydrofolate:NADP+ oxidoreductase (EC 1.5.1.3), encoded by RZ95_RS14545.
- NADP + Dihydrofolate <=> NADPH + H+ + Folate in the cytosol. Dihydrofolate:NADP+ oxidoreductase (EC 1.5.1.3), encoded by RZ95_RS14545.